ModelinRefCondition_cbp_c (bgoli/cbmpy-dev): Photosynthesis
Organism: an organism or community that the file does not name
11 reactions.
The model file names no subsystems; reactions are grouped by the subsystem or pathway that their identifiers have in BiGG, VMH, KEGG or MetaCyc, so a group may be only a fragment of its pathway.

1. Mehler reaction (MEHLER), EC 1.6.3.2
   H+ + 0.5 O2 + Nicotinamide adenine dinucleotide phosphate - reduced → H2O + Nicotinamide adenine dinucleotide phosphate  (cytosol)

2. photosystem I (ferrocytochrome) (PSI_2)
   2 Ferrocytochrome c6 [thylakoid lumen] + 2 Oxidized ferredoxin [cytosol] + 2 Photon [cytosol] → 2 Ferricytochrome c6 [thylakoid lumen] + 2 Reduced ferredoxin [cytosol]

3. ferredoxin---NADP+ reductase (FNOR), EC 1.18.1.2
   H+ + Nicotinamide adenine dinucleotide phosphate + 2 Reduced ferredoxin ⇌ Nicotinamide adenine dinucleotide phosphate - reduced + 2 Oxidized ferredoxin  (cytosol)

4. photosystem I (plastocyanin) (PSI)
   2 Plastocyanin(Cu+) [thylakoid lumen] + 2 Oxidized ferredoxin [cytosol] + 2 Photon [cytosol] → 2 Plastocyanin(Cu2+) [thylakoid lumen] + 2 Reduced ferredoxin [cytosol]

5. Cyclic Electron Flow (FQR)
   2 H+ [cytosol] + Plastoquinone [thylakoid lumen] + 2 Reduced ferredoxin [cytosol] → Plastoquinol [thylakoid lumen] + 2 Oxidized ferredoxin [cytosol]

6. cytochrome oxidase bd (plastocianine-8_ 2 protons) (lumen) (CYTBDu)
   Plastoquinol + 0.5 O2 → Plastoquinone + H2O  (thylakoid lumen)

7. photosystem II (PSII)
   2 H+ [cytosol] + Plastoquinone [thylakoid lumen] + H2O [thylakoid lumen] + 2 Photon [cytosol] → 2 H+ [thylakoid lumen] + Plastoquinol [thylakoid lumen] + 0.5 O2 [thylakoid lumen]

8. cytochrome b6/f complex (CBFCu)
   2 H+ [cytosol] + Plastoquinol [thylakoid lumen] + 2 Plastocyanin(Cu2+) [thylakoid lumen] → 4 H+ [thylakoid lumen] + Plastoquinone [thylakoid lumen] + 2 Plastocyanin(Cu+) [thylakoid lumen]

9. cytochrome c oxidase, synechocystis (2 protons) (CYO1b2_syn)
   4 H+ [cytosol] + 2 Plastocyanin(Cu+) [thylakoid lumen] + 0.5 O2 [thylakoid lumen] → 2 H+ [thylakoid lumen] + 2 Plastocyanin(Cu2+) [thylakoid lumen] + H2O [thylakoid lumen]

10. cytochrome b6/f complex (CBFC2)
   2 H+ [cytosol] + 2 Ferricytochrome c6 [thylakoid lumen] + Plastoquinol [thylakoid lumen] → 4 H+ [thylakoid lumen] + 2 Ferrocytochrome c6 [thylakoid lumen] + Plastoquinone [thylakoid lumen]

11. cytochrome c oxidase, synechocystis (2 protons) (CYO1b_syn)
   4 H+ [cytosol] + 2 Ferrocytochrome c6 [thylakoid lumen] + 0.5 O2 [thylakoid lumen] → 2 H+ [thylakoid lumen] + 2 Ferricytochrome c6 [thylakoid lumen] + H2O [thylakoid lumen]